One subsystem of AGORA2 Klebsiella pneumoniae KCTC 2242, a genome-scale metabolic model of Klebsiella pneumoniae KCTC 2242, version 2.01: 7 reactions and 10 genes.
Reactions are grouped by the subsystem they have in other AGORA2 strains.

1. 6-phospho-3-hexuloisomerase, EC 5.3.1.27
   D-arabino-6-Phospho-hex-3-ulose <=> D-Fructose 6-phosphate  (cytoplasm)
   Genes: KPN2242_RS01835 or WP_002922139.1 or WP_004899986.1 or WP_002891476.1 or KPN2242_RS23700 or WP_004178432.1

2. aldehyde dehydrogenase (formaldehyde, NAD), EC 1.2.1.46
   formaldehyde + Water + Nicotinamide adenine dinucleotide => Formate + 2 proton + Nicotinamide adenine dinucleotide - reduced  (cytoplasm)

3. alpha,beta-Dihydroxyethyl-TPP:formaldehyde glycolaldehydetransferase
   alpha,beta-Dihydroxyethyl-ThDP + formaldehyde <=> glycerone + proton + Thiamine diphosphate  (cytoplasm)
   Genes: WP_004144655.1

4. D-Xylulose-5-phosphate:formaldehyde glycolaldehydetransferase
   formaldehyde + D-xylulose 5-phosphate(2-) <=> glycerone + Glyceraldehyde 3-phosphate  (cytoplasm)
   Genes: WP_004144655.1

5. formaldehyde dehydrogenase, EC 1.1.1, 1.1.1.284
   hydroxymethylglutathione + Nicotinamide adenine dinucleotide <=> S-formylglutathionate(1-) + proton + Nicotinamide adenine dinucleotide - reduced  (cytoplasm)
   Genes: KPN2242_RS13215

6. S-(hydroxymethyl)glutathione:NADP+ oxidoreductase, EC 1.1.1.284
   S-(hydroxymethyl)glutathione(1-) + Nicotinamide adenine dinucleotide phosphate <=> S-formylglutathionate(1-) + proton + Nicotinamide adenine dinucleotide phosphate - reduced  (cytoplasm)
   Genes: WP_004140529.1 or KPN2242_RS13215

7. (2R)-O-phospho-3-sulfolactate sulfo-lyase, EC 4.4.1.19
   (2R)-O-phospho-3-sulfolactic acid <=> proton + Phosphoenolpyruvate + Sulfite  (cytoplasm)
   Genes: WP_004901287.1

Subsystem: Methane metabolism